Automatically generated from KEGG database (eljungqvist/eciGEL): Sulfur metabolism
Organism: an organism or community that the file does not name
17 reactions and 11 genes.

1. L-homocysteine hydrogen-sulfide-lyase (deaminating; 2-oxobutanoate-forming), EC 4.4.1.2
   H2O + L-Homocysteine + 0.610756 prot_AKU25851.1 -> Ammonia + H+ + 2-Oxobutanoate + Hydrogen sulfide  (cytosol)
   Genes: IB49_04570
   Note: Included by getKEGGModelForOrganism (using HMMs)

2. dimethyl sulfide:menaquinone oxidoreductase, EC 1.8.5.3
   Menaquinol + Dimethyl sulfoxide + 2.75699 prot_AKU26736.1 -> H2O + 80 H+ + Dimethyl sulfide + Menaquinone  (cytosol)
   Genes: IB49_10055
   Note: Included by getKEGGModelForOrganism (using HMMs)

3. 3-(methylthio)acryloyl-CoA hydratase, EC 4.2.1.155
   2 H2O + 3-(Methylthio)acryloyl-CoA + 0.413499 prot_AKU27988.1 -> CoA + CO2 + Acetaldehyde + Methanethiol  (cytosol)
   Genes: IB49_18375
   Note: Included by getKEGGModelForOrganism (using HMMs)

4. R11130, EC 1.3.8.-
   FADH2 + 3-(Methylthio)acryloyl-CoA + 1.14554 prot_AKU26652.1 -> FAD + 3-(Methylthio)propanoyl-CoA  (cytosol)
   Genes: IB49_09525
   Note: Included by getKEGGModelForOrganism (using HMMs)

5. 3-(methylthio)propanoate:CoA ligase (AMP-forming) (reversible), EC 6.2.1.44
   Diphosphate + AMP + 3-(Methylthio)propanoyl-CoA + 2.20015 prot_AKU27791.1 -> ATP + CoA + H+ + 3-(Methylthio)propanoate  (cytosol)
   Genes: IB49_16835
   Note: Included by getKEGGModelForOrganism (using HMMs)

6. 3-(methylthio)propanoate:CoA ligase (AMP-forming), EC 6.2.1.44
   ATP + CoA + H+ + 3-(Methylthio)propanoate + 2.05654 prot_AKU27791.1 -> Diphosphate + AMP + 3-(Methylthio)propanoyl-CoA  (cytosol)
   Genes: IB49_16835
   Note: Included by getKEGGModelForOrganism (using HMMs)

7. 3'-phospho-5'-adenylyl sulfate 3'-phosphohydrolase, EC 3.1.3.7
   H2O + 3'-Phosphoadenylyl sulfate + 0.336709 prot_AKU26043.1 -> Orthophosphate + Adenylyl sulfate  (cytosol)
   Genes: IB49_05620
   Note: Included by getKEGGModelForOrganism (using HMMs)

8. hydrogen-sulfide:NADP+ oxidoreductase, EC 1.8.1.2
   3 NADPH + 3 H+ + Sulfite + 1.7427 prot_AKU27872.1 -> 3 H2O + 3 NADP+ + Hydrogen sulfide  (cytosol)
   Genes: IB49_17440
   Note: Included by getKEGGModelForOrganism (using HMMs)

9. hydrogen-sulfide:NADP+ oxidoreductase, EC 1.8.1.2
   3 NADPH + 3 H+ + Sulfite + 0.904499 prot_AKU27871.1 -> 3 H2O + 3 NADP+ + Hydrogen sulfide  (cytosol)
   Genes: IB49_17435
   Note: Included by getKEGGModelForOrganism (using HMMs)

10. adenosine 3',5'-bisphosphate,sulfite:oxidized-thioredoxin oxidoreductase (3'-phosphoadenosine-5'-phosphosulfate -forming), EC 1.8.4.8
   3'-Phosphoadenylyl sulfate + Thioredoxin + 0.0707289 prot_AKU27121.1 -> Adenosine 3',5'-bisphosphate + Sulfite + Thioredoxin disulfide  (cytosol)
   Genes: IB49_12610
   Note: Included by getKEGGModelForOrganism (using HMMs)

11. adenosine 3',5'-bisphosphate,sulfite:oxidized-thioredoxin oxidoreductase (3'-phosphoadenosine-5'-phosphosulfate -forming) (reversible), EC 1.8.4.8
   Adenosine 3',5'-bisphosphate + Sulfite + Thioredoxin disulfide + 0.599081 prot_AKU27121.1 -> 3'-Phosphoadenylyl sulfate + Thioredoxin  (cytosol)
   Genes: IB49_12610
   Note: Included by getKEGGModelForOrganism (using HMMs)

12. methanesulfonate,FMNH2:oxygen oxidoreductase (reversible), EC 1.14.14.5, 1.14.14.34
   H2O + FMN + Formaldehyde + Sulfite + 0.352076 prot_AKU26472.1 -> Oxygen + Reduced FMN + Methanesulfonic acid  (cytosol)
   Genes: IB49_08440
   Note: Included by getKEGGModelForOrganism (using HMMs)

13. R10203, EC 1.14.14.35
   2 Oxygen + 2 Reduced FMN + Dimethyl sulfone + 0.0560362 prot_AKU26472.1 -> 2 H2O + 2 FMN + Formaldehyde + 3 H+ + Methanesulfonic acid  (cytosol)
   Genes: IB49_08440
   Note: Included by getKEGGModelForOrganism (using HMMs)

14. (reversible), EC 1.14.14.35
   2 H2O + 2 FMN + Formaldehyde + 3 H+ + Methanesulfonic acid + 0.0819088 prot_AKU26472.1 -> 2 Oxygen + 2 Reduced FMN + Dimethyl sulfone  (cytosol)
   Genes: IB49_08440
   Note: Included by getKEGGModelForOrganism (using HMMs)

15. methanesulfonate,FMNH2:oxygen oxidoreductase, EC 1.14.14.5, 1.14.14.34
   Oxygen + Reduced FMN + Methanesulfonic acid + 0.161556 prot_AKU26472.1 -> H2O + FMN + Formaldehyde + Sulfite  (cytosol)
   Genes: IB49_08440
   Note: Included by getKEGGModelForOrganism (using HMMs)

16. methanesulfonate,FMNH2:oxygen oxidoreductase (reversible), EC 1.14.14.5, 1.14.14.34
   H2O + FMN + Formaldehyde + Sulfite + 0.992417 prot_AKU26469.1 -> Oxygen + Reduced FMN + Methanesulfonic acid  (cytosol)
   Genes: IB49_08425
   Note: Included by getKEGGModelForOrganism (using HMMs)

17. methanesulfonate,FMNH2:oxygen oxidoreductase, EC 1.14.14.5, 1.14.14.34
   Oxygen + Reduced FMN + Methanesulfonic acid + 0.629115 prot_AKU26469.1 -> H2O + FMN + Formaldehyde + Sulfite  (cytosol)
   Genes: IB49_08425
   Note: Included by getKEGGModelForOrganism (using HMMs)